Path2Models BMID000000140458: Phenylpropanoid biosynthesis
Organism: Pseudomonas putida S16
4 reactions and 2 genes.
The model assigns no subsystems; reactions are grouped by the KEGG pathway of their KEGG reaction, so a group may be only a fragment of its pathway. Arrows are two-way because the pipeline did not curate directions.

reaction | equation | compartment | EC | gene rule | PMID
Donor:hydrogen-peroxide oxidoreductase | 4-hydroxycinnamyl alcohol ⇌ p-hydroxyphenyl lignin | intracellular | 1.11.1.21, 1.11.1.7 | PPS_3172 | -
Donor:hydrogen-peroxide oxidoreductase | coniferol ⇌ guaiacyl lignin | intracellular | 1.11.1.21, 1.11.1.7 | PPS_3172 | -
Donor:hydrogen-peroxide oxidoreductase | sinapyl alcohol ⇌ syringal lignin | intracellular | 1.11.1.21, 1.11.1.7 | PPS_3172 | -
beta-D-Glucosyl-2-coumarinate glucohydrolase | H2O + cis-beta-D-glucosyl-2-hydroxycinnamate ⇌ cis-2-coumarate + D-glucopyranose | intracellular | 3.2.1.21 | PPS_4247 | -

Genes: PPS_3172, PPS_4247